SRR9222313.asm1 (Gibbons-Lab/2021_microbiome_course_data): Iron uptake and metabolism
Organism: an organism or community that the file does not name
6 reactions and 1 gene.
The model file names no subsystems; reactions are grouped by the subsystem or pathway that their identifiers have in BiGG, VMH, KEGG or MetaCyc, so a group may be only a fragment of its pathway.

1. Carboxymycobactin secretion  to periplasm (CMCBTFtpp)
   Carboxymycobactin T (R=8 carbon, final carbon is carboxyl group) [cytosol] + H+ [periplasm] -> Carboxymycobactin T (R=8 carbon, final carbon is carboxyl group) [periplasm] + H+ [cytosol]

2. Carboxymycobactin secretion  to extracellular (CMCBTFtex)
   Carboxymycobactin T (R=8 carbon, final carbon is carboxyl group) [periplasm] + H+ [periplasm] -> Carboxymycobactin T (R=8 carbon, final carbon is carboxyl group) [extracellular space] + H+ [cytosol]

3. Ferrypioverdine  Pputida specific  Ton dependent transport (FE3PYOVD2tonex)
   Ferrypyoverdine P putida KT2440 specific [extracellular space] + H+ [periplasm] -> Ferrypyoverdine P putida KT2440 specific [periplasm] + H+ [cytosol]

4. Ferrypyoverdine  dissociation reduction  Pputida specific (FE3PYOVDDR2)
   2 Ferrypyoverdine P putida KT2440 specific + Reduced pyrroloquinoline-quinone <-> 2 Fe2+ + 2 H+ + Pyrroloquinoline-quinone + 2 Pyoverdine P putida specific  (periplasm)

5. Pyoverdine export system (PYOVD2tex)
   ATP [cytosol] + H2O [cytosol] + Pyoverdine P putida specific [periplasm] -> ADP [cytosol] + H+ [cytosol] + Phosphate [cytosol] + Pyoverdine P putida specific [extracellular space]
   Genes: k141_13_185

6. Ferripyoverdine complex formation  P putida KT2440 specific (FE3PYOVDL2)
   Iron (Fe3+) + Pyoverdine P putida specific <-> Ferrypyoverdine P putida KT2440 specific  (extracellular space)
   Genes: none (spontaneous)